Tropane, piperidine and pyridine alkaloid biosynthesis in Halalkalicoccus jeotgali (strain DSM 18796 / CECT 7217 / JCM 14584 / KCTC 4019 / B3)
Subsystem of Path2Models BMID000000141027, a genome-scale metabolic model of Halalkalicoccus jeotgali (strain DSM 18796 / CECT 7217 / JCM 14584 / KCTC 4019 / B3). It holds 4 reactions and 5 genes.
The model assigns no subsystems; reactions are grouped by the KEGG pathway of their KEGG reaction, so a group may be only a fragment of its pathway. Arrows are two-way because the pipeline did not curate directions.

reaction | equation | compartment | EC | gene rule | PMID
L-Phenylalanine:2-oxoglutarate aminotransferase | 2-oxoglutarate + L-phenylalanine <-> keto-phenylpyruvate + L-glutamate | intracellular | 2.6.1.1, 2.6.1.24, 2.6.1.42, 2.6.1.5, 2.6.1.57, 2.6.1.58, 2.6.1.60, 2.6.1.7, 2.6.1.9 | hisC or HACJB3_RS11440 or HACJB3_RS12035 | -
L-phenylalanine:pyruvate aminotransferase | pyruvate + L-phenylalanine <-> keto-phenylpyruvate + L-alanine zwitterion | intracellular | 2.6.1.58 | hisC or HACJB3_RS11440 or HACJB3_RS12035 | -
primary-amine oxidase | H(+) + NH4(+) + 1-methylpyrrolinium + hydrogen peroxide <-> H(+) + N-methylputrescinium(2+) + dioxygen | intracellular | 1.4.3.21, 1.4.3.6 | HACJB3_RS17570 or HACJB3_RS17670 | -
primary-amine oxidase | H(+) + H2O + dioxygen + cadaverine <-> H(+) + NH4(+) + hydrogen peroxide + 5-aminopentanal | intracellular | 1.4.3.21 | HACJB3_RS17570 or HACJB3_RS17670 | -

Genes: hisC, HACJB3_RS11440, HACJB3_RS12035, HACJB3_RS17570, HACJB3_RS17670